AGORA2 Klebsiella pneumoniae VAKPC280: genome-scale metabolic model of Klebsiella pneumoniae VAKPC280 (version 2.01)
AGORA2 reconstructs the metabolism of human-associated microbes: drafts from KBase/ModelSEED refined with the DEMETER pipeline (Heinken et al. 2023, PMID 36658342).

The model has 2501 reactions, 2281 metabolites and 1587 genes. Metabolites by compartment: cytoplasm 1833, extracellular 224, periplasm 224.
Reactions are grouped by the subsystem they have in other AGORA2 strains.

Subsystems (reactions, genes):
- Transport, periplasmatic: 466, 0
- Exchange/demand reaction: 235, 113
- Glycerophospholipid metabolism: 210, 91
- Fatty acid synthesis: 137, 24
- Nucleotide interconversion: 75, 70
- Xenobiotics metabolism: 67, 57
- Arginine and proline metabolism: 47, 103
- Cell wall biosynthesis: 41, 41
- Pyruvate metabolism: 38, 89
- Glycolysis/gluconeogenesis: 38, 107
- Valine, leucine, and isoleucine metabolism: 36, 53
- Methionine and cysteine metabolism: 36, 52
- Vitamin B12 metabolism: 35, 28
- Pentose and glucuronate interconversions: 33, 67
- Pentose phosphate pathway: 31, 74
- Lipopolysaccharide biosynthesis: 30, 31
- Glycine, serine, alanine, and threonine metabolism: 29, 67
- Phenylalanine metabolism: 28, 53
- Fructose and mannose metabolism: 28, 64
- Folate metabolism: 27, 43
- Respiration: 27, 21
- Starch and sucrose metabolism: 25, 34
- Citric acid cycle: 24, 46
- NAD metabolism: 24, 33
- Lysine metabolism: 23, 25
- Pyrimidine synthesis: 23, 34
- Flavonoid, isoflavonoid, and polyphenol metabolism: 23, 22
- Ubiquinone and other terpenoid-quinone biosynthesis: 22, 22
- Tyrosine metabolism: 20, 49
- Fatty acid oxidation: 20, 35
- Glyoxylate and dicarboxylate metabolism: 19, 44
- Histidine metabolism: 19, 39
- Terpenoid backbone biosynthesis: 19, 19
- Pyrimidine catabolism: 18, 26
- Miscellaneous: 18, 42
- Aminosugar metabolism: 18, 33
- Peptide metabolism: 18, 9
- Inositol phosphate metabolism: 17, 22
- Tryptophan metabolism: 16, 30
- Propanoate metabolism: 15, 44
- Benzoate degradation: 15, 19
- Butanoate metabolism: 15, 27
- Purine catabolism: 15, 22
- Vitamin B2 metabolism: 15, 23
- Galactose metabolism: 15, 26
- Vitamin B6 metabolism: 14, 19
- Alanine and aspartate metabolism: 14, 30
- CoA synthesis: 13, 20
- Glutathione metabolism: 13, 28
- Purine synthesis: 13, 19
- Glutamate metabolism: 12, 20
- Sphingolipid metabolism: 12, 13
- Sulfur metabolism: 11, 25
- Thiamine metabolism: 11, 18
- Plant polysaccharide degradation: 10, 9
- N-glycan degradation: 10, 15
- Drug metabolism: 10, 3
- Aminobenzoate degradation: 9, 17
- Biotin metabolism: 9, 18
- Heme synthesis: 9, 10
- Ascorbate and aldarate metabolism: 8, 15
- Fluorobenzoate degradation: 8, 2
- Beta-alanine metabolism: 8, 31
- Urea cycle: 8, 20
- Methane metabolism: 7, 10
- Nucleotide sugar metabolism: 6, 11
- Vitamin A metabolism: 6, 19
- Unassigned: 6, 14
- Steroid metabolism: 5, 9
- Others: 5, 11
- Cholesterol metabolism: 5, 9
- O-glycan degradation: 5, 7
- Selenoamino acid metabolism: 5, 9
- Naphthalene degradation: 5, 3
- Nucleotide salvage pathway: 4, 6
- Transport: 4, 0
- Phenylpropanoid biosynthesis: 4, 2
- Squalene and cholesterol synthesis: 4, 9
- Nitrogen metabolism: 4, 4
- Zeatin biosynthesis: 3, 4
- Tetrahydrobiopterin metabolism: 3, 4
- Bile acid metabolism: 3, 4
- Geraniol degradation: 3, 11
- Fatty acid biosynthesis: 3, 4
- Taurine and hypotaurine metabolism: 3, 7
- ROS detoxification: 3, 6
- Biosynthesis of 12-, 14- and 16-membered macrolides: 2, 1
- Polycyclic aromatic hydrocarbon degradation: 2, 1
- Toluene degradation: 2, 5
- Atrazine degradation: 2, 2
- Oxidative phosphorylation: 2, 4
- Cyanoamino acid metabolism: 2, 5
- Biosynthesis of siderophore group nonribosomal peptides: 2, 5
- Nicotine degradation: 2, 2
- Exchange and demand reactions: 2, 0
- Diterpenoid biosynthesis: 2, 1
- tRNA Charging: 2, 3
- Xylene degradation: 2, 1
- Histone phosphorylation: 2, 5
- Limonene and pinene degradation: 2, 5
- CoA catabolism: 2, 5
- Carbon fixation pathways in prokaryotes: 1, 4
- alpha-Linolenic acid metabolism: 1, 1
- Tropane, piperidine and pyridine alkaloid biosynthesis: 1, 1
- Glycine, serine and threonine metabolism: 1, 1
- Phosphonate and phosphinate metabolism: 1, 1
- Ether lipid metabolism: 1, 1
- Stilbene, coumarine and lignin synthesis: 1, 1
- Transport, extracellular: 1, 0
- C5-branched dibasic acid metabolism: 1, 2
- Heparan sulfate degradation: 1, 2
- Inorganic ion metabolism: 1, 1
- Glycosphingolipid metabolism: 1, 3
- Arachidonic acid metabolism: 1, 3
- Primary amine metabolism: 1, 1
- D-Arginine and D-ornithine metabolism: 1, 2
- Oxalate metabolism: 1, 1
- Aminophosphonate metabolism: 1, 2
- Lipoate metabolism: 1, 3
- Phosphatidylinositol phosphate metabolism: 1, 1
- Carbon fixation in photosynthetic organisms: 1, 1
- Isoquinoline alkaloid biosynthesis: 1, 1
- Bile acid synthesis: 1, 13
- Reactions with no subsystem: 1, 0